One subsystem of AGORA2 Enterococcus faecalis ERV129, a genome-scale metabolic model of Enterococcus faecalis ERV129, version 2.01: 3 reactions and 6 genes.

- 2 H+ + 2 superoxide → Hydrogen peroxide + O2 in the cytosol. Superoxide Dismutase (EC 1.15.1.1), encoded by HMPREF1330_RS17825.
- Hydrogen peroxide + Reduced thioredoxin → 2 H2O + Oxidized thioredoxin in the cytosol. hydrogen peroxide reductase (thioredoxin) (EC 1.11.1.7), encoded by WP_002382086.1 or WP_002330914.1 or HMPREF1330_RS09375.
- 2 Hydrogen peroxide → 2 H2O + O2 in the cytosol. Hydrogen-Peroxide:Hydrogen-Peroxide Oxidoreductase Ec:1.11.1.6, encoded by (HMPREF1330_RS09945 or WP_002379460.1) or (HMPREF1330_RS09945 or WP_002379460.1).

Genes: HMPREF1330_RS17825, WP_002382086.1, WP_002330914.1, HMPREF1330_RS09375, HMPREF1330_RS09945, WP_002379460.1

Subsystem: ROS detoxification